Model Exported from COBRA Toolbox (kolavarria/anaerobic_PHB): genome-scale metabolic model of an organism or community that the file does not name
File cellular_model.xml in the GitHub repository kolavarria/anaerobic_PHB.

The model has 307 reactions, 298 metabolites and 0 genes. Metabolites by compartment: cytoplasm 281, extracellular 15, unknown 2.
The model file names no subsystems; reactions are grouped by the subsystem or pathway that their identifiers have in BiGG, VMH, KEGG or MetaCyc, so a group may be only a fragment of its pathway.

Subsystems (reactions, genes):
- Reactions with no subsystem: 250, 0
- Transport: 20, 0
- Exchange: 15, 0
- Glycolysis / Gluconeogenesis: 8, 0
- Citric Acid Cycle: 4, 0
- Pentose phosphate pathway: 4, 0
- Anaplerotic Reactions: 2, 0
- Pyruvate metabolism: 2, 0
- Pyruvate metabolism/TCA Reactions: 1, 0
- Biomass and maintenance functions: 1, 0

Biomass reaction Growth: 0.0122 Glycerol [cytoplasm] + 0.000956 Glycogen C6H10O5 [cytoplasm] + 0.000784 Putrescine [cytoplasm] + 0.000159 Spermidine [cytoplasm] + 0.00304 Hexadecanoate (n-C16:0) [cytoplasm] + 0.00235 Hexadecenoate (n-C16:1) [cytoplasm] + 0.00154 Octadecenoate (n-C18:1) [cytoplasm] + 0.0109 Ethanolamine [cytoplasm] + 5.43e-05 Lipopolysaccharide (Ecoli) [cytoplasm] + 0.000156 Peptidoglycan subunit of Escherichia coli [cytoplasm] + 0.74 Biom_Prot [cytoplasm] + 0.00865 DNA [cytoplasm] + 0.0535 RNAtot [cytoplasm] => BuildingBlocks [unknown]